One subsystem of Lactobacillus jensenii MD IIE-70(2) (Tjmoutinho/Lactobacillus), a genome-scale metabolic model of Lactobacillus jensenii: 3 reactions and 4 genes.
The model file names no subsystems; reactions are grouped by the subsystem or pathway that their identifiers have in BiGG, VMH, KEGG or MetaCyc, so a group may be only a fragment of its pathway.

- Sedoheptulose 1,7-bisphosphate ⇌ Glycerone-phosphate + D-Erythrose4-phosphate in the cytosol. Sedoheptulose 1,7-bisphosphate D-glyceraldehyde-3-phosphate-lyase (EC 4.1.2.-, 4.1.2.13), encoded by 1381119_._3_._peg_._529.
- D-fructose-6-phosphate + Glyceraldehyde3-phosphate ⇌ D-Xylulose5-phosphate + D-Erythrose4-phosphate in the cytosol. D-Fructose 6-phosphate:D-glyceraldehyde-3-phosphate glycolaldehyde transferase (EC 2.2.1.1), encoded by 1381119_._3_._peg_._124 or 1381119_._3_._peg_._123.
- Phosphate + D-fructose-6-phosphate → H2O + Acetylphosphate + D-Erythrose4-phosphate in the cytosol. D-fructose-6-phosphate D-erythrose-4-phosphate-lyase (adding phosphate; acetyl-phosphate-forming) (EC 4.1.2.22), encoded by 1381119_._3_._peg_._434.

Genes: 1381119_._3_._peg_._529, 1381119_._3_._peg_._434, 1381119_._3_._peg_._124, 1381119_._3_._peg_._123

Subsystem: Carbon fixation in photosynthetic organisms